Pentose phosphate pathway in Cutibacterium acnes HL025PA1
Subsystem of AGORA2 Cutibacterium acnes HL025PA1, a genome-scale metabolic model of Cutibacterium acnes HL025PA1, version 2.01. It holds 22 reactions and 29 genes.

- D-Arabinose <-> D-ribulose in the cytosol. arabinose isomerase (EC 5.3.1.3), no gene assigned.
- ATP + D-ribulose -> ADP + H+ + D-ribulose 5-phosphate(2-) in the cytosol. D-Ribulokinase (EC 2.7.1.47), no gene assigned.
- D-ribulose 5-phosphate(2-) <-> D-xylulose 5-phosphate(2-) in the cytosol. Ribulose 5-Phosphate 3-Epimerase (EC 5.1.3.1), encoded by WP_002516775.1 or HMPREF9587_RS04435. KEGG R01529; MetaNetX MNXR104083.
- H+ + Thiamine diphosphate + D-xylulose 5-phosphate(2-) <-> alpha,beta-Dihydroxyethyl-ThDP + Glyceraldehyde 3-phosphate in the cytosol. D-xylulose-5-phosphate:thiamin diphosphate glycolaldehydetransferase, encoded by WP_002518991.1.
- 2-deoxy-D-ribose 5-phosphate(2-) <-> Acetaldehyde + Glyceraldehyde 3-phosphate in the cytosol. 2-Deoxy-D-ribose-5-phosphate acetaldehyde-lyase (EC 4.1.2.4), encoded by HMPREF9587_RS04515 or HMPREF9587_RS07355. MetaNetX MNXR50871.
- 2-Dehydro-3-deoxy-D-gluconate 6-phosphate <-> Glyceraldehyde 3-phosphate + Pyruvate in the cytosol. 2-dehydro-3-deoxy-D-gluconate-6-phosphate (EC 4.1.2.14), encoded by 765089.3.192_1.peg or 765089.3.776_1.peg. MetaNetX MNXR55318.
- Glyceraldehyde 3-phosphate + Sedoheptulose 7-phosphate <-> D-Erythrose 4-phosphate + D-Fructose 6-phosphate in the cytosol. Transaldolase (EC 2.2.1.2), encoded by 765089.3.111_41.peg. KEGG R01827; MetaNetX MNXR104715.
- Sedoheptulose 1,7-bisphosphate <-> Dihydroxyacetone phosphate + D-Erythrose 4-phosphate in the cytosol. Sedoheptulose 1,7-bisphosphate D-glyceraldehyde-3-phosphate-lyase (EC 4.1.2.13), encoded by HMPREF9587_RS07200 or HMPREF9587_RS07260. MetaNetX MNXR2186.
- D-Erythrose 4-phosphate + D-xylulose 5-phosphate(2-) <-> D-Fructose 6-phosphate + Glyceraldehyde 3-phosphate in the cytosol. Transketolase (EC 2.2.1.1), encoded by 765089.3.623_42.peg. KEGG R01830; MetaNetX MNXR104869.
- alpha-D-Ribose 5-phosphate + D-xylulose 5-phosphate(2-) <-> Glyceraldehyde 3-phosphate + Sedoheptulose 7-phosphate in the cytosol. Transketolase (EC 2.2.1.1), encoded by 765089.3.623_42.peg. MetaNetX MNXR104868.
- ATP + Sedoheptulose 7-phosphate -> ADP + H+ + Sedoheptulose 1,7-bisphosphate in the cytosol. ATPSedoheptulose 7-phosphate 1-phosphotransferase (EC 2.7.1.11), encoded by HMPREF9587_RS09000 or WP_011183599.1 or WP_002519750.1. MetaNetX MNXR4174.
- alpha-D-Ribose 5-phosphate <-> D-ribulose 5-phosphate(2-) in the cytosol. Ribose-5-Phosphate Isomerase (EC 5.3.1.6), encoded by 765089.3.1246_40.peg. MetaNetX MNXR104084.
- ATP + 2-deoxy-D-ribose -> 2-deoxy-D-ribose 5-phosphate(2-) + ADP + H+ in the cytosol. Deoxyribokinase (EC 2.7.1.15), encoded by HMPREF9587_RS08640 or WP_002515739.1 or HMPREF9587_RS04500 or WP_002536889.1. Rhea 30874; KEGG R02750; MetaNetX MNXR97781.
- beta-D-glucose 6-phosphate + NADP+ <-> 6-phospho-D-glucono-1,5-lactone + H+ + NADPH in the cytosol. beta-D-Glucose-6-phosphateNADP+ 1-oxoreductase (EC 1.1.1.49), encoded by 765089.3.1182_46.peg. MetaNetX MNXR2456.
- 6-phospho-D-glucono-1,5-lactone + H2O -> 6-Phospho-D-gluconate + H+ in the cytosol. 6-Phosphogluconolactonase (EC 3.1.1.31), encoded by 765089.3.1184_31.peg. Rhea 12559; KEGG R02035; MetaNetX MNXR102539.
- 6-Phospho-D-gluconate + NADP+ -> CO2 + NADPH + D-ribulose 5-phosphate(2-) in the cytosol. Phosphogluconate Dehydrogenase (EC 1.1.1.351, 1.1.1.44), encoded by 765089.3.1252_18.peg. Rhea 10119; KEGG R01528; MetaNetX MNXR100389.
- D-Glucose 6-phosphate + NADP+ -> 6-phospho-D-glucono-1,5-lactone + H+ + NADPH in the cytosol. glucose 6-phosphate dehydrogenase, encoded by 765089.3.1182_46.peg.
- Sedoheptulose + ATP <-> Sedoheptulose 1-phosphate + ADP + H+ in the cytosol. ATP:Sedoheptulose 1-Phosphotransferase (EC 2.7.1.3), encoded by HMPREF9587_RS00500. KEGG R03819.
- ATP + D-ribose -> ADP + H+ + alpha-D-Ribose 5-phosphate in the cytosol. Ribokinase (EC 2.7.1.15), encoded by WP_002536889.1 or HMPREF9587_RS04500 or WP_002515739.1 or HMPREF9587_RS08640. MetaNetX MNXR103431.
- ATP + alpha-D-Ribose 5-phosphate <-> AMP + H+ + 5-Phospho-alpha-D-ribose 1-diphosphate in the cytosol. Phosphoribosylpyrophosphate Synthetase (EC 2.7.6.1), encoded by WP_002513271.1 or HMPREF9587_RS11105. MetaNetX MNXR103215.
- ATP + L-Ribulose -> ADP + H+ + L-Ribulose 5-phosphate in the cytosol. L-ribulokinase (L-ribulose) (EC 2.7.1.16), encoded by WP_002519768.1 or HMPREF9587_RS08405 or HMPREF9587_RS08395. MetaNetX MNXR5448.
- ATP + D-xylulose -> ADP + H+ + D-xylulose 5-phosphate(2-) in the cytosol. Xylulokinase (EC 2.7.1.17), encoded by WP_002536315.1. KEGG R01639; MetaNetX MNXR105255.

Genes: HMPREF9587_RS08640, WP_002515739.1, HMPREF9587_RS04500, WP_002536889.1, HMPREF9587_RS04515, HMPREF9587_RS07355, 765089.3.192_1.peg, 765089.3.776_1.peg, HMPREF9587_RS07200, HMPREF9587_RS07260, 765089.3.1182_46.peg, 765089.3.1252_18.peg, HMPREF9587_RS00500, HMPREF9587_RS09000, WP_011183599.1, WP_002519750.1, 765089.3.1184_31.peg, WP_002513271.1, HMPREF9587_RS11105, WP_002519768.1, HMPREF9587_RS08405, HMPREF9587_RS08395, WP_002516775.1, HMPREF9587_RS04435, 765089.3.1246_40.peg, 765089.3.111_41.peg, WP_002518991.1, 765089.3.623_42.peg, WP_002536315.1